Glycerolipid metabolism in Homo sapiens
Subsystem of HOP62 (SysBioChalmers/EnzymeConstrained_humanModels), a genome-scale metabolic model of Homo sapiens. It holds 73 reactions and 41 genes.

reaction | equation | compartment | EC | gene rule | PMID
HMR_0453 | glyceraldehyde + H+ + NADPH ⇌ glycerol + NADP+ | cytosol | 1.1.1.1, 1.1.1.2, 1.1.1.21, 1.1.1.72 | AKR1B1 or AKR1A1 or ADH5 or AKR1B10 | 11716357, 6753936, 6815419, 8916913, 9693960
HMR_0456 | glyceraldehyde + H2O + NAD+ → glycerate + 2 H+ + NADH | cytosol | 1.2.1.3 | ALDH3A2 or ALDH2 or ALDH1B1 or ALDH9A1 or ALDH7A1 | 12705826, 170276, 6189823, 6285247, 8155713
HMR_0458 | glycerol + NADP+ → glyceraldehyde + H+ + NADPH | mitochondria | 1.1.1.1, 1.1.1.2, 1.1.1.21, 1.1.1.72 | AKR1B1 or AKR1A1 or ADH5 or AKR1B10 | 11716357, 6753936, 6815419, 8916913, 9693960
HMR_0459 | glyceraldehyde + H2O + NAD+ → glycerate + 2 H+ + NADH | mitochondria | 1.2.1.3 | ALDH3A2 or ALDH2 or ALDH1B1 or ALDH9A1 or ALDH7A1 | 12705826, 170276, 6189823, 6285247, 8155713
HMR_0486 | lauroyl-CoA + sn-glycerol-3-phosphate → 1-acylglycerol-3P-laur + CoA | cytosol | 2.3.1.15 | GPAM or GPAT3 or GPAT4 or GPAT2 | 12573444, 17170135, 17389595
HMR_0487 | sn-glycerol-3-phosphate + tridecanoyl-CoA → 1-acylglycerol-3P-tridec + CoA | cytosol | 2.3.1.15 | GPAM or GPAT3 or GPAT4 or GPAT2 | 12573444, 17170135, 17389595
HMR_0488 | myristoyl-CoA + sn-glycerol-3-phosphate → 1-acylglycerol-3P-myrist + CoA | cytosol | 2.3.1.15 | GPAM or GPAT3 or GPAT4 or GPAT2 | 12573444, 17170135, 17389595
HMR_0489 | (9E)-tetradecenoyl-CoA + sn-glycerol-3-phosphate → 1-acylglycerol-3P-9-tetrade + CoA | cytosol | 2.3.1.15 | GPAM or GPAT3 or GPAT4 or GPAT2 | 12573444, 17170135, 17389595
HMR_0490 | (7Z)-tetradecenoyl-CoA + sn-glycerol-3-phosphate → 1-acylglycerol-3P-7-tetrade + CoA | cytosol | 2.3.1.15 | GPAM or GPAT3 or GPAT4 or GPAT2 | 12573444, 17170135, 17389595
HMR_0491 | 5-tetradecenoyl-CoA + sn-glycerol-3-phosphate → 1-acylglycerol-3P-5-tetrade + CoA | cytosol | 2.3.1.15 | GPAM or GPAT3 or GPAT4 or GPAT2 | 12573444, 17170135, 17389595
HMR_0492 | pentadecanoyl-CoA + sn-glycerol-3-phosphate → 1-acylglycerol-3P-pentade + CoA | cytosol | 2.3.1.15 | GPAM or GPAT3 or GPAT4 or GPAT2 | 12573444, 17170135, 17389595
HMR_0493 | palmitoyl-CoA + sn-glycerol-3-phosphate → 1-acylglycerol-3P-palm + CoA | cytosol | 2.3.1.15 | GPAM or GPAT3 or GPAT4 or GPAT2 | 12573444, 17170135, 17389595
HMR_0494 | palmitoleoyl-CoA + sn-glycerol-3-phosphate → 1-acylglycerol-3P-palmn + CoA | cytosol | 2.3.1.15 | GPAM or GPAT3 or GPAT4 or GPAT2 | 12573444, 17170135, 17389595
HMR_0495 | 7-hexadecenoyl-CoA + sn-glycerol-3-phosphate → 1-acylglycerol-3P-7-hexade + CoA | cytosol | 2.3.1.15 | GPAM or GPAT3 or GPAT4 or GPAT2 | 12573444, 17170135, 17389595
HMR_0496 | heptadecanoyl-CoA + sn-glycerol-3-phosphate → 1-acylglycerol-3P-heptade + CoA | cytosol | 2.3.1.15 | GPAM or GPAT3 or GPAT4 or GPAT2 | 12573444, 17170135, 17389595
HMR_0497 | (10Z)-heptadecenoyl-CoA + sn-glycerol-3-phosphate → 1-acylglycerol-3P-10-heptade + CoA | cytosol | 2.3.1.15 | GPAM or GPAT3 or GPAT4 or GPAT2 | 12573444, 17170135, 17389595
HMR_0498 | 9-heptadecenoyl-CoA + sn-glycerol-3-phosphate → 1-acylglycerol-3P-9-heptade + CoA | cytosol | 2.3.1.15 | GPAM or GPAT3 or GPAT4 or GPAT2 | 12573444, 17170135, 17389595
HMR_0499 | sn-glycerol-3-phosphate + stearoyl-CoA → 1-acylglycerol-3P-stea + CoA | cytosol | 2.3.1.15 | GPAM or GPAT3 or GPAT4 or GPAT2 | 12573444, 17170135, 17389595
HMR_0500 | (13Z)-octadecenoyl-CoA + sn-glycerol-3-phosphate → 1-acylglycerol-3P-13-octade + CoA | cytosol | 2.3.1.15 | GPAM or GPAT3 or GPAT4 or GPAT2 | 12573444, 17170135, 17389595
HMR_0501 | cis-vaccenoyl-CoA + sn-glycerol-3-phosphate → 1-acylglycerol-3P-cis-vac + CoA | cytosol | 2.3.1.15 | GPAM or GPAT3 or GPAT4 or GPAT2 | 12573444, 17170135, 17389595
HMR_0502 | oleoyl-CoA + sn-glycerol-3-phosphate → 1-acylglycerol-3P-ol + CoA | cytosol | 2.3.1.15 | GPAM or GPAT3 or GPAT4 or GPAT2 | 12573444, 17170135, 17389595
HMR_0503 | (9E)-octadecenoyl-CoA + sn-glycerol-3-phosphate → 1-acylglycerol-3P-9-octade + CoA | cytosol | 2.3.1.15 | GPAM or GPAT3 or GPAT4 or GPAT2 | 12573444, 17170135, 17389595
HMR_0504 | (7Z)-octadecenoyl-CoA + sn-glycerol-3-phosphate → 1-acylglycerol-3P-7-octade + CoA | cytosol | 2.3.1.15 | GPAM or GPAT3 or GPAT4 or GPAT2 | 12573444, 17170135, 17389595
HMR_0505 | (6Z,9Z)-octadecadienoyl-CoA + sn-glycerol-3-phosphate → 1-acylglycerol-3P-6,9-octa + CoA | cytosol | 2.3.1.15 | GPAM or GPAT3 or GPAT4 or GPAT2 | 12573444, 17170135, 17389595
HMR_0506 | nonadecanoyl-CoA + sn-glycerol-3-phosphate → 1-acylglycerol-3P-nanode + CoA | cytosol | 2.3.1.15 | GPAM or GPAT3 or GPAT4 or GPAT2 | -
HMR_0507 | eicosanoyl-CoA + sn-glycerol-3-phosphate → 1-acylglycerol-3P-eico + CoA | cytosol | 2.3.1.15 | GPAM or GPAT3 or GPAT4 or GPAT2 | 12573444, 17170135, 17389595
HMR_0508 | (13Z)-eicosenoyl-CoA + sn-glycerol-3-phosphate → 1-acylglycerol-3P-13-eicose + CoA | cytosol | 2.3.1.15 | GPAM or GPAT3 or GPAT4 or GPAT2 | 12573444, 17170135, 17389595
HMR_0509 | (11Z)-eicosenoyl-CoA + sn-glycerol-3-phosphate → 1-acylglycerol-3P-11-eico + CoA | cytosol | 2.3.1.15 | GPAM or GPAT3 or GPAT4 or GPAT2 | 12573444, 17170135, 17389595
HMR_0510 | 9-eicosenoyl-CoA + sn-glycerol-3-phosphate → 1-acylglycerol-3P-9-eicose + CoA | cytosol | 2.3.1.15 | GPAM or GPAT3 or GPAT4 or GPAT2 | 12573444, 17170135, 17389595
HMR_0511 | (8Z,11Z)-eicosadienoyl-CoA + sn-glycerol-3-phosphate → 1-acylglycerol-3P-8,11-eico + CoA | cytosol | 2.3.1.15 | GPAM or GPAT3 or GPAT4 or GPAT2 | 12573444, 17170135, 17389595
HMR_0512 | (5Z,8Z,11Z)-eicosatrienoyl-CoA + sn-glycerol-3-phosphate → 1-acylglycerol-3P-5,8,11-eico + CoA | cytosol | 2.3.1.15 | GPAM or GPAT3 or GPAT4 or GPAT2 | 12573444, 17170135, 17389595
HMR_0513 | heneicosanoyl-CoA + sn-glycerol-3-phosphate → 1-acylglycerol-3P-heneico + CoA | cytosol | 2.3.1.15 | GPAM or GPAT3 or GPAT4 or GPAT2 | -
HMR_0514 | docosanoyl-CoA + sn-glycerol-3-phosphate → 1-acylglycerol-3P-docosa + CoA | cytosol | 2.3.1.15 | GPAM or GPAT3 or GPAT4 or GPAT2 | 12573444, 17170135, 17389595
HMR_0515 | (13Z)-docosenoyl-CoA + sn-glycerol-3-phosphate → 1-acylglycerol-3P-13-docose + CoA | cytosol | 2.3.1.15 | GPAM or GPAT3 or GPAT4 or GPAT2 | 12573444, 17170135, 17389595
HMR_0516 | (11Z)-docosenoyl-CoA + sn-glycerol-3-phosphate → 1-acylglycerol-3P-11-docose + CoA | cytosol | 2.3.1.15 | GPAM or GPAT3 or GPAT4 or GPAT2 | 12573444, 17170135, 17389595
HMR_0517 | sn-glycerol-3-phosphate + tricosanoyl-CoA → 1-acylglycerol-3P-trico + CoA | cytosol | 2.3.1.15 | GPAM or GPAT3 or GPAT4 or GPAT2 | 12573444, 17170135, 17389595
HMR_0518 | sn-glycerol-3-phosphate + tetracosanoyl-CoA → 1-acylglycerol-3P-tetraco + CoA | cytosol | 2.3.1.15 | GPAM or GPAT3 or GPAT4 or GPAT2 | 12573444, 17170135, 17389595
HMR_0519 | (15Z)-tetracosenoyl-CoA + sn-glycerol-3-phosphate → 1-acylglycerol-3P-15-tetra + CoA | cytosol | 2.3.1.15 | GPAM or GPAT3 or GPAT4 or GPAT2 | 12573444, 17170135, 17389595
HMR_0520 | hexacosanoyl-CoA + sn-glycerol-3-phosphate → 1-acylglycerol-3P-hexacosa + CoA | cytosol | 2.3.1.15 | GPAM or GPAT3 or GPAT4 or GPAT2 | 12573444, 17170135, 17389595
HMR_0521 | hexacosenoyl-CoA + sn-glycerol-3-phosphate → 1-acylglycerol-3P-hexecose + CoA | cytosol | 2.3.1.15 | GPAM or GPAT3 or GPAT4 or GPAT2 | 12573444, 17170135, 17389595
HMR_0522 | linolenoyl-CoA + sn-glycerol-3-phosphate → 1-acylglycerol-3P-linolen + CoA | cytosol | 2.3.1.15 | GPAM or GPAT3 or GPAT4 or GPAT2 | 12573444, 17170135, 17389595
HMR_0523 | (6Z,9Z,12Z,15Z)-octadecatetraenoyl-CoA + sn-glycerol-3-phosphate → 1-acylglycerol-3P-6,9,12,15-octa + CoA | cytosol | 2.3.1.15 | GPAM or GPAT3 or GPAT4 or GPAT2 | 12573444, 17170135, 17389595
HMR_0524 | (8Z,11Z,14Z,17Z)-eicosatetraenoyl-CoA + sn-glycerol-3-phosphate → 1-acylglycerol-3P-8,11,14,17-eico + CoA | cytosol | 2.3.1.15 | GPAM or GPAT3 or GPAT4 or GPAT2 | 12573444, 17170135, 17389595
HMR_0525 | (5Z,8Z,11Z,14Z,17Z)-eicosapentaenoyl-CoA + sn-glycerol-3-phosphate → 1-acylglycerol-3P-5,8,11,14,17-eico + CoA | cytosol | 2.3.1.15 | GPAM or GPAT3 or GPAT4 or GPAT2 | 12573444, 17170135, 17389595
HMR_0526 | (7Z,10Z,13Z,16Z,19Z)-docosapentaenoyl-CoA + sn-glycerol-3-phosphate → 1-acylglycerol-3P-7,10,13,16,19-docosa + CoA | cytosol | 2.3.1.15 | GPAM or GPAT3 or GPAT4 or GPAT2 | 12573444, 17170135, 17389595
HMR_0527 | (9Z,12Z,15Z,18Z,21Z)-tetracosapentaenoyl-CoA + sn-glycerol-3-phosphate → 1-acylglycerol-3P-9,12,15,18,21-tetra + CoA | cytosol | 2.3.1.15 | GPAM or GPAT3 or GPAT4 or GPAT2 | 12573444, 17170135, 17389595
HMR_0528 | (6Z,9Z,12Z,15Z,18Z,21Z)-tetracosahexaenoyl-CoA + sn-glycerol-3-phosphate → 1-acylglycerol-3P-6,9,12,15,18,21-tetra + CoA | cytosol | 2.3.1.15 | GPAM or GPAT3 or GPAT4 or GPAT2 | 12573444, 17170135, 17389595
HMR_0529 | (4Z,7Z,10Z,13Z,16Z,19Z)-docosahexaenoyl-CoA + sn-glycerol-3-phosphate → 1-acylglycerol-3P-4,7,10,13,16,19-doco + CoA | cytosol | 2.3.1.15 | GPAM or GPAT3 or GPAT4 or GPAT2 | 12573444, 17170135, 17389595
HMR_0530 | (11Z,14Z,17Z)-eicosatrienoyl-CoA + sn-glycerol-3-phosphate → 1-acylglycerol-3P-11,14,17-eico + CoA | cytosol | 2.3.1.15 | GPAM or GPAT3 or GPAT4 or GPAT2 | 12573444, 17170135, 17389595
HMR_0531 | 13,16,19-docosatrienoyl-CoA + sn-glycerol-3-phosphate → 1-acylglycerol-3P-13,16,19-doco + CoA | cytosol | 2.3.1.15 | GPAM or GPAT3 or GPAT4 or GPAT2 | 12573444, 17170135, 17389595
HMR_0532 | 10,13,16,19-docosatetraenoyl-CoA + sn-glycerol-3-phosphate → 1-acylglycerol-3P-10,13,16,19-doco + CoA | cytosol | 2.3.1.15 | GPAM or GPAT3 or GPAT4 or GPAT2 | 12573444, 17170135, 17389595
HMR_0533 | 12,15,18,21-tetracosatetraenoyl-CoA + sn-glycerol-3-phosphate → 1-acylglycerol-3P-12,15,18,21-tetra + CoA | cytosol | 2.3.1.15 | GPAM or GPAT3 or GPAT4 or GPAT2 | 12573444, 17170135, 17389595
HMR_0534 | linoleoyl-CoA + sn-glycerol-3-phosphate → 1-acylglycerol-3P-lin + CoA | cytosol | 2.3.1.15 | GPAM or GPAT3 or GPAT4 or GPAT2 | 12573444, 17170135, 17389595
HMR_0535 | gamma-linolenoyl-CoA + sn-glycerol-3-phosphate → 1-acylglycerol-3P-gamma-lin + CoA | cytosol | 2.3.1.15 | GPAM or GPAT3 or GPAT4 or GPAT2 | 12573444, 17170135, 17389595
HMR_0536 | dihomo-gamma-linolenoyl-CoA + sn-glycerol-3-phosphate → 1-acylglycerol-3P-dihomo-gamma + CoA | cytosol | 2.3.1.15 | GPAM or GPAT3 or GPAT4 or GPAT2 | 12573444, 17170135, 17389595
HMR_0537 | arachidonyl-CoA + sn-glycerol-3-phosphate → 1-acylglycerol-3P-arach + CoA | cytosol | 2.3.1.15 | GPAM or GPAT3 or GPAT4 or GPAT2 | 12573444, 17170135, 17389595
HMR_0538 | (7Z,10Z,13Z,16Z)-docosatetraenoyl-CoA + sn-glycerol-3-phosphate → 1-acylglycerol-3P-7,10,13,16-docosa + CoA | cytosol | 2.3.1.15 | GPAM or GPAT3 or GPAT4 or GPAT2 | 12573444, 17170135, 17389595
HMR_0539 | (9Z,12Z,15Z,18Z)-tetracosatetraenoyl-CoA + sn-glycerol-3-phosphate → 1-acylglycerol-3P-9,12,15,18-tetraco + CoA | cytosol | 2.3.1.15 | GPAM or GPAT3 or GPAT4 or GPAT2 | 12573444, 17170135, 17389595
HMR_0540 | (6Z,9Z,12Z,15Z,18Z)-tetracosapentaenoyl-CoA + sn-glycerol-3-phosphate → 1-acylglycerol-3P-6,9,12,15,18-tetraco + CoA | cytosol | 2.3.1.15 | GPAM or GPAT3 or GPAT4 or GPAT2 | 12573444, 17170135, 17389595
HMR_0541 | (4Z,7Z,10Z,13Z,16Z)-docosapentaenoyl-CoA + sn-glycerol-3-phosphate → 1-acylglycerol-3P-4,7,10,13,16-docosa + CoA | cytosol | 2.3.1.15 | GPAM or GPAT3 or GPAT4 or GPAT2 | 12573444, 17170135, 17389595
HMR_0542 | (11Z,14Z)-eicosadienoyl-CoA + sn-glycerol-3-phosphate → 1-acylglycerol-3P-11,14-eicosa + CoA | cytosol | 2.3.1.15 | GPAM or GPAT3 or GPAT4 or GPAT2 | 12573444, 17170135, 17389595
HMR_0543 | (13Z,16Z)-docosadienoyl-CoA + sn-glycerol-3-phosphate → 1-acylglycerol-3P-13,16-docosa + CoA | cytosol | 2.3.1.15 | GPAM or GPAT3 or GPAT4 or GPAT2 | 12573444, 17170135, 17389595
HMR_0544 | 10,13,16-docosatrienoyl-CoA + sn-glycerol-3-phosphate → 1-acylglycerol-3P-10,13,16-docosa + CoA | cytosol | 2.3.1.15 | GPAM or GPAT3 or GPAT4 or GPAT2 | 12573444, 17170135, 17389595
HMR_0673 | 1-acylglycerol-LD-TG1 pool + ATP → ADP + H+ + 1-acylglycerol-3P pool | cytosol | 2.7.1.94 | AGK | -
HMR_0588 | 1-acylglycerol-3P pool + acyl-CoA pool → CoA + phosphatidate-LD-TAG pool | cytosol | 2.3.1.51 | ABHD5 or AGPAT4 or MBOAT2 or AGPAT5 or AGPAT3 or AGPAT2 or MBOAT1 or LCLAT1 or AGPAT1 | 16620771
HMR_0596 | H2O + phosphatidate-LD-TAG pool → 1,2-diacylglycerol-LD-TAG pool + Pi | cytosol | 3.1.3.4 | PLPP1 or LPIN2 or PLPPR2 or PLPPR3 or LPIN3 or LPIN1 or PLPP2 or PLPP5 or PLPP3 or PLPP4 | 15258914, 8403799
HMR_0674 | 1-acylglycerol-LD-PC pool + ATP → ADP + H+ + 1-acylglycerol-3P pool | cytosol | 2.7.1.94 | AGK | -
HMR_0675 | 1-acylglycerol-LD-PE pool + ATP → ADP + H+ + 1-acylglycerol-3P pool | cytosol | 2.7.1.94 | AGK | -
HMR_0676 | 1-acylglycerol-LD-PS pool + ATP → ADP + H+ + 1-acylglycerol-3P pool | cytosol | 2.7.1.94 | AGK | -
HMR_0677 | 1-acylglycerol-LD-PI pool + ATP → ADP + H+ + 1-acylglycerol-3P pool | cytosol | 2.7.1.94 | AGK | -
HMR_0678: Acylglycerol Kinase | 1-acylglycerol-LD-SM pool + ATP → ADP + H+ + 1-acylglycerol-3P pool | cytosol | 2.7.1.94 | AGK | -
HMR_4390 | DHAP + H2O ⇌ glycerone + Pi | extracellular | 3.1.3.1 | ALPP | 1730777, 3042787
HMR_5254 | H2O + PC-LD pool → 2-lysolecithin pool + H+ + fatty acid pool | lysosome | 3.1.1.4 | PLA2G4C or PLA2G4A or PLA2G12A or JMJD7-PLA2G4B or PLAAT3 or PLA2G6 or PLA2G4B | 11275266, 14744027, 7356635

Genes: AKR1B1, AKR1A1, ADH5, AKR1B10, ALDH3A2, ALDH2, ALDH1B1, ALDH9A1, ALDH7A1, GPAM, GPAT3, GPAT4, GPAT2, ABHD5, AGPAT4, MBOAT2, AGPAT5, AGPAT3, AGPAT2, MBOAT1, LCLAT1, AGPAT1, PLPP1, LPIN2, PLPPR2, PLPPR3, LPIN3, LPIN1, PLPP2, PLPP5, PLPP3, PLPP4, AGK, ALPP, PLA2G4C, PLA2G4A, PLA2G12A, JMJD7-PLA2G4B, PLAAT3, PLA2G6, PLA2G4B